One subsystem of Generic genome-scale metabolic model of Homo sapiens (QuantitativeBiology/ai-hackathon-humangem), a genome-scale metabolic model of Homo sapiens: 33 reactions and 16 genes.

1. steroid sulfatase (sulfoglycolithocholate), EC 3.1.6.2
   H2O + sulfoglycolithocholate -> glycolithocholate + H+ + sulfate  (cytosol)
   Genes: STS
   Evidence: PMID 1606923, 10049998

2. Cholate:CoA ligase (AMP-forming), EC 6.2.1.7
   ATP + cholate + CoA -> AMP + choloyl-CoA + PPi  (endoplasmic reticulum)
   Genes: SLC27A5 or SLC27A2
   Evidence: PMID 10749848, 10884298, 438652

3. solute carrier organic anion transporter (cholate)
   cholate [extracellular] + GSH [cytosol] + HCO3- [cytosol] <-> cholate [cytosol] + GSH [extracellular] + HCO3- [extracellular]
   Genes: SLCO1A2 or SLCO1B3
   Evidence: PMID 11076394, 11076396, 14579113

4. solute carrier organic anion transporter (cholate)
   cholate [extracellular] + glutathionyl-leukotriene C4 [cytosol] + HCO3- [cytosol] <-> cholate [cytosol] + glutathionyl-leukotriene C4 [extracellular] + HCO3- [extracellular]
   Genes: SLCO1A2 or SLCO1B3
   Evidence: PMID 11076394, 11076396, 14579113

5. solute carrier organic anion transporter (cholate)
   cholate [extracellular] + HCO3- [cytosol] + S-glutathionyl-2-4-dinitrobenzene [cytosol] <-> cholate [cytosol] + HCO3- [extracellular] + S-glutathionyl-2-4-dinitrobenzene [extracellular]
   Genes: SLCO1A2 or SLCO1B3
   Evidence: PMID 11076394, 11076396, 14579113

6. solute carrier organic anion transporter (cholate)
   cholate [extracellular] + HCO3- [cytosol] + S-glutathionyl-ethacrynic acid [cytosol] <-> cholate [cytosol] + HCO3- [extracellular] + S-glutathionyl-ethacrynic acid [extracellular]
   Genes: SLCO1A2 or SLCO1B3
   Evidence: PMID 11076394, 11076396, 14579113

7. solute carrier organic anion transporter (glycocholate)
   glycocholate [extracellular] + GSH [cytosol] + HCO3- [cytosol] <-> glycocholate [cytosol] + GSH [extracellular] + HCO3- [extracellular]
   Genes: SLCO1A2 or SLCO1B3
   Evidence: PMID 11076394, 11076396, 14579113

8. glycocholate phosphorylation
   ATP [cytosol] + glycocholate [cytosol] + H2O [cytosol] -> ADP [cytosol] + glycocholate [extracellular] + H+ [cytosol] + Pi [cytosol]
   Genes: ABCB11 or ABCC3 or ABCC4 or SLC51A or SLC51B or ABCC11
   Evidence: PMID 12663868, 17404808, 11076396

9. solute carrier (glycocholate)
   glycocholate [extracellular] + Na+ [extracellular] -> glycocholate [cytosol] + Na+ [cytosol]
   Genes: SLC10A1 or SLC10A2
   Evidence: PMID 15297262

10. solute carrier organic anion transporter (glutathionyl-leukotriene C4)
   glutathionyl-leukotriene C4 [cytosol] + glycocholate [extracellular] + HCO3- [cytosol] <-> glutathionyl-leukotriene C4 [extracellular] + glycocholate [cytosol] + HCO3- [extracellular]
   Genes: SLCO1A2 or SLCO1B3
   Evidence: PMID 11076394, 11076396, 14579113

11. solute carrier organic anion transporter (chenodiol)
   chenodiol [extracellular] + glutathionyl-leukotriene C4 [cytosol] + HCO3- [cytosol] <-> chenodiol [cytosol] + glutathionyl-leukotriene C4 [extracellular] + HCO3- [extracellular]
   Genes: SLCO1A2 or SLCO1B3
   Evidence: PMID 11076394, 11076396, 14579113

12. ATP binding cassette subfamily C (chenodiol)
   ATP [cytosol] + chenodiol [cytosol] + H2O [cytosol] -> ADP [cytosol] + chenodiol [extracellular] + H+ [cytosol] + Pi [cytosol]
   Genes: ABCC2 or ABCC1
   Evidence: PMID 14716480, 15209530, 15297262

13. solute carrier (chenodiol)
   chenodiol [extracellular] + 2 Na+ [extracellular] -> chenodiol [cytosol] + 2 Na+ [cytosol]
   Genes: SLC10A1 or SLC10A2
   Evidence: PMID 11076396, 11819755, 17404808, 6384004

14. solute carrier organic anion transporter (chenodiol)
   chenodiol [extracellular] + HCO3- [cytosol] + S-glutathionyl-2-4-dinitrobenzene [cytosol] <-> chenodiol [cytosol] + HCO3- [extracellular] + S-glutathionyl-2-4-dinitrobenzene [extracellular]
   Genes: SLCO1A2 or SLCO1B3
   Evidence: PMID 11076394, 11076396, 14579113

15. solute carrier organic anion transporter (chenodiol)
   chenodiol [extracellular] + HCO3- [cytosol] + S-glutathionyl-ethacrynic acid [cytosol] <-> chenodiol [cytosol] + HCO3- [extracellular] + S-glutathionyl-ethacrynic acid [extracellular]
   Genes: SLCO1A2 or SLCO1B3
   Evidence: PMID 11076394, 11076396, 14579113

16. solute carrier organic anion transporter (GSH)
   GSH [cytosol] + HCO3- [cytosol] + taurocholate [extracellular] <-> GSH [extracellular] + HCO3- [extracellular] + taurocholate [cytosol]
   Genes: SLCO1A2 or SLCO1B3
   Evidence: PMID 11076394, 11076396, 14579113

17. solute carrier organic anion transporter (GSH)
   GSH [cytosol] + HCO3- [cytosol] + taurochenodeoxycholate [extracellular] <-> GSH [extracellular] + HCO3- [extracellular] + taurochenodeoxycholate [cytosol]
   Genes: SLC7A9 or SLCO1A2 or SLCO1B3
   Evidence: PMID 11076394, 11076396, 14579113

18. solute carrier organic anion transporter (glycocholate)
   glycocholate [extracellular] + HCO3- [cytosol] + S-glutathionyl-2-4-dinitrobenzene [cytosol] <-> glycocholate [cytosol] + HCO3- [extracellular] + S-glutathionyl-2-4-dinitrobenzene [extracellular]
   Genes: SLCO1A2 or SLCO1B3
   Evidence: PMID 11076394, 11076396, 14579113

19. solute carrier organic anion transporter (glycocholate)
   glycocholate [extracellular] + HCO3- [cytosol] + S-glutathionyl-ethacrynic acid [cytosol] <-> glycocholate [cytosol] + HCO3- [extracellular] + S-glutathionyl-ethacrynic acid [extracellular]
   Genes: SLCO1A2 or SLCO1B3
   Evidence: PMID 11076394, 11076396, 14579113

20. solute carrier organic anion transporter (glutathionyl-leukotriene C4)
   glutathionyl-leukotriene C4 [cytosol] + HCO3- [cytosol] + taurocholate [extracellular] <-> glutathionyl-leukotriene C4 [extracellular] + HCO3- [extracellular] + taurocholate [cytosol]
   Genes: SLCO1A2 or SLCO1B3
   Evidence: PMID 11076394, 11076396, 14579113

21. solute carrier organic anion transporter (glutathionyl-leukotriene C4)
   glutathionyl-leukotriene C4 [cytosol] + HCO3- [cytosol] + taurochenodeoxycholate [extracellular] <-> glutathionyl-leukotriene C4 [extracellular] + HCO3- [extracellular] + taurochenodeoxycholate [cytosol]
   Genes: SLC7A9 or SLCO1A2 or SLCO1B3
   Evidence: PMID 11076394, 11076396, 14579113

22. solute carrier organic anion transporter (S-glutathionyl-2-4-dinitrobenzene)
   HCO3- [cytosol] + S-glutathionyl-2-4-dinitrobenzene [cytosol] + taurocholate [extracellular] <-> HCO3- [extracellular] + S-glutathionyl-2-4-dinitrobenzene [extracellular] + taurocholate [cytosol]
   Genes: SLCO1A2 or SLCO1B3
   Evidence: PMID 11076394, 11076396, 14579113

23. solute carrier organic anion transporter (S-glutathionyl-ethacrynic acid)
   HCO3- [cytosol] + S-glutathionyl-ethacrynic acid [cytosol] + taurocholate [extracellular] <-> HCO3- [extracellular] + S-glutathionyl-ethacrynic acid [extracellular] + taurocholate [cytosol]
   Genes: SLCO1A2 or SLCO1B3
   Evidence: PMID 11076394, 11076396, 14579113

24. solute carrier organic anion transporter (S-glutathionyl-2-4-dinitrobenzene)
   HCO3- [cytosol] + S-glutathionyl-2-4-dinitrobenzene [cytosol] + taurochenodeoxycholate [extracellular] <-> HCO3- [extracellular] + S-glutathionyl-2-4-dinitrobenzene [extracellular] + taurochenodeoxycholate [cytosol]
   Genes: SLC7A9 or SLCO1A2 or SLCO1B3
   Evidence: PMID 11076394, 11076396, 14579113

25. solute carrier organic anion transporter (S-glutathionyl-ethacrynic acid)
   HCO3- [cytosol] + S-glutathionyl-ethacrynic acid [cytosol] + taurochenodeoxycholate [extracellular] <-> HCO3- [extracellular] + S-glutathionyl-ethacrynic acid [extracellular] + taurochenodeoxycholate [cytosol]
   Genes: SLCO1A2 or SLCO1B3
   Evidence: PMID 11076394, 11076396, 14579113

26. taurochenodeoxycholate phosphorylation
   ATP [cytosol] + H2O [cytosol] + taurochenodeoxycholate [cytosol] -> ADP [cytosol] + H+ [cytosol] + Pi [cytosol] + taurochenodeoxycholate [extracellular]
   Genes: ABCB11 or ABCC1 or ABCC3 or ABCC4 or SLC51A or SLC51B
   Evidence: PMID 12663868, 17404808, 11076396

27. solute carrier (taurochenodeoxycholate)
   2 Na+ [extracellular] + taurochenodeoxycholate [extracellular] -> 2 Na+ [cytosol] + taurochenodeoxycholate [cytosol]
   Genes: SLC10A1 or SLC10A2
   Evidence: PMID 11076396, 11819755, 17404808, 6384004

28. taurocholate phosphorylation
   ATP [cytosol] + H2O [cytosol] + taurocholate [cytosol] -> ADP [cytosol] + H+ [cytosol] + Pi [cytosol] + taurocholate [extracellular]
   Genes: ABCB11 or ABCC3 or ABCC4 or SLC51A or SLC51B or ABCC11
   Evidence: PMID 12663868, 17404808, 11076396

29. solute carrier (taurocholate)
   2 Na+ [extracellular] + taurocholate [extracellular] -> 2 Na+ [cytosol] + taurocholate [cytosol]
   Genes: SLC10A1 or SLC10A2
   Evidence: PMID 11076396, 11819755, 17404808, 6384004

30. solute carrier (glycocholate)
   glycocholate [extracellular] + 2 Na+ [extracellular] -> glycocholate [cytosol] + 2 Na+ [cytosol]
   Genes: SLC10A1 or SLC10A2
   Evidence: PMID 11076396, 11819755, 17404808, 6384004

31. ATP binding cassette subfamily C (bilirubin-bisglucuronoside)
   ATP [cytosol] + bilirubin-bisglucuronoside [cytosol] + H2O [cytosol] -> ADP [cytosol] + bilirubin-bisglucuronoside [extracellular] + H+ [cytosol] + Pi [cytosol]
   Genes: ABCC2 or ABCC1 or ABCC3
   Evidence: PMID 16983557, 16847695

32. solute carrier (glycochenodeoxycholate)
   glycochenodeoxycholate [extracellular] + 2 Na+ [extracellular] -> glycochenodeoxycholate [cytosol] + 2 Na+ [cytosol]
   Genes: SLC10A1 or SLC10A2
   Evidence: PMID 11076396, 11819755, 17404808, 6384004

33. glycochenodeoxycholate phosphorylation
   ATP [cytosol] + glycochenodeoxycholate [cytosol] + H2O [cytosol] -> ADP [cytosol] + glycochenodeoxycholate [extracellular] + H+ [cytosol] + Pi [cytosol]
   Genes: ABCB11 or ABCC3 or ABCC4 or SLC51A or SLC51B
   Evidence: PMID 12663868, 17404808, 11076396

Subsystem: Bile acid recycling